SRR9220019.asm1 (Gibbons-Lab/2021_microbiome_course_data): Cofactor and Prosthetic Group Metabolism
Organism: an organism or community that the file does not name
22 reactions and 28 genes.
The model file names no subsystems; reactions are grouped by the subsystem or pathway that their identifiers have in BiGG, VMH, KEGG or MetaCyc, so a group may be only a fragment of its pathway.

reaction | equation | compartment | EC | gene rule | PMID
Alkaline phosphatase (Dihydroneopterin) | 2-Amino-4-hydroxy-6-(erythro-1,2,3-trihydroxypropyl)dihydropteridine triphosphate + 3 H2O => Dihydroneopterin + 2 H+ + 3 Phosphate | cytosol | - | k141_113_113 | -
GTP cyclohydrolase II | GTP + 3 H2O => 2 5 Diamino 6 hydroxy 4 5 phosphoribosylamino pyrimidine + Formate + 2 H+ + Diphosphate | cytosol | - | k141_76_79 | -
ATP:GTP 3'-diphosphotransferase | ATP + GTP => AMP + Guanosine 3'-diphosphate 5'-triphosphate + H+ | cytosol | 2.7.6.5 | k141_80_18 | -
Hydroxymethylpyrimidine kinase (ATP) | 4-Amino-5-hydroxymethyl-2-methylpyrimidine + ATP => 4-Amino-2-methyl-5-phosphomethylpyrimidine + ADP + H+ | cytosol | - | k141_95_151 | -
6-hydroxymethyl-dihydropterin pyrophosphokinase | 6-hydroxymethyl dihydropterin + ATP => 6-hydroxymethyl-dihydropterin pyrophosphate + AMP + H+ | cytosol | - | k141_84_165 | -
Lipoate-ATP adenylate transferase | ATP + H+ + Lipoate => Lipoyl-AMP + Diphosphate | cytosol | - | k141_84_8 | -
Nicotinamide ribonucleotide phosphohydrolase | H2O + NMN => Phosphate + N Ribosylnicotinamide | cytosol | - | k141_77_75 | -
Purine-nucleoside phosphorylase | Phosphate + N Ribosylnicotinamide <=> Nicotinamide + Alpha-D-Ribose 1-phosphate + H+ | cytosol | - | k141_84_6 | -
Nucleotide phosphatase | Nicotinate D-ribonucleoside + Phosphate <=> Nicotinate + Alpha-D-Ribose 1-phosphate + H+ | cytosol | - | k141_84_6 | -
Pantothenate synthase | Beta-Alanine + ATP + (R)-Pantoate => AMP + (R)-Pantothenate + Diphosphate + H+ | cytosol | - | k141_84_157 | -
Phosphopantothenate-cysteine ligase | D-4'-Phosphopantothenate + CTP + L-Cysteine => N-((R)-4-Phosphopantothenoyl)-L-cysteine + CMP + Diphosphate + H+ | cytosol | - | k141_80_49 | -
Pyridoxal kinase | ATP + Pyridoxal => ADP + Pyridoxal 5'-phosphate + H+ | cytosol | - | k141_95_151 | -
Riboflavin synthase | 4-(1-D-Ribitylamino)-5-aminouracil + 3,4-dihydroxy-2-butanone 4-phosphate => 6,7-Dimethyl-8-(1-D-ribityl)lumazine + 2 H2O + Phosphate | cytosol | - | k141_113_81 | -
Staphyloferrin A Mediated Iron Acquisition | Fe2+ + Staphyloferrin A <=> Iron bound extracellular staphyloferrin A | extracellular space | - | k141_29_28 and k141_29_30 and k141_76_97 | -
Staphyloferrin B Mediated Iron Acquisition | Fe2+ + Staphyloferrin B <=> Iron bound extracellular staphyloferrin B | extracellular space | - | k141_29_28 and k141_29_30 and k141_76_97 | -
Superoxide dismutase | 2 Superoxide anion + 2 H+ => Hydrogen peroxide + O2 | cytosol | - | k141_77_39 | -
Hydrogen peroxide reductase (thioredoxin) | Hydrogen peroxide + Reduced thioredoxin => 2 H2O + Oxidized thioredoxin | cytosol | 1.11.1.15, 1.11.1.16 | k141_22_17 or k141_29_47 or k141_37_259 or (k141_105_6 and k141_29_252) or (k141_22_17 and k141_29_252) or (k141_22_17 and k141_29_47) or (k141_29_252 and k141_90_7) or (k141_105_6 and k141_29_47 and k141_29_48) or (k141_22_17 and k141_29_47 and k141_29_48) | -
Thiazole phosphate synthesis | ATP + L-Cysteine + 1-deoxy-D-xylulose 5-phosphate + L-Tyrosine => 4-Hydroxy-benzyl alcohol + 4-Methyl-5-(2-phosphoethyl)-thiazole + L-Alanine + AMP + CO2 + H2O + Diphosphate + H+ | cytosol | - | k141_29_306 | -
Uroporphyrinogen methyltransferase | 2 S-Adenosyl-L-methionine + Uroporphyrinogen III => 2 S-Adenosyl-L-homocysteine + Dihydrosirohydrochlorin + H+ | cytosol | - | k141_23_165 | -
Glycine-cleavage complex | GcvH N6-(lipoyl)lysine + Glycine + H+ => CO2 + S-Aminomethyldihydrolipoylprotein (gcvH) | cytosol | - | k141_76_252 and k141_76_253 | -
Glycine cleavage complex | S-Aminomethyldihydrolipoylprotein (gcvH) + 5,6,7,8-Tetrahydrofolate => Dihydrolipolprotein (gcvH) + 5,10-Methylenetetrahydrofolate + Ammonium | cytosol | - | k141_76_251 and k141_76_252 | -
Glycine-cleavage complex | Dihydrolipolprotein (gcvH) + NAD+ <=> GcvH N6-(lipoyl)lysine + H+ + NADH | cytosol | - | k141_76_252 and k141_84_139 | -

Genes: k141_113_113, k141_76_252, k141_76_253, k141_76_251, k141_84_139, k141_76_79, k141_80_18, k141_95_151, k141_84_165, k141_84_8, k141_77_75, k141_84_6, k141_84_157, k141_80_49, k141_113_81, k141_29_28, k141_29_30, k141_76_97, k141_77_39, k141_22_17, k141_29_47, k141_37_259, k141_105_6, k141_29_252, k141_90_7, k141_29_48, k141_29_306, k141_23_165